Carbon metabolism - Sinorhizobium meliloti SM11
KEGG pathway smx01200
Organism: Sinorhizobium meliloti SM11 (Prokaryotes > Bacteria > Alphaproteobacteria > Sinorhizobium)
The steps and any description are KEGG's general ones. This genome's genes are matched to them by orthology.
Class: Pathway map

[Reductive pentose phosphate cycle (Calvin cycle) (module M00165, complete in this genome)]
(1) CO2 + D-Ribulose 1,5-bisphosphate => 3-Phospho-D-glycerate. D-Ribulose 1,5-bisphosphate + CO2 + H2O <=> 2 3-Phospho-D-glycerate (R00024, EC 4.1.1.39). Catalysed by ribulose-bisphosphate carboxylase large chain: cbbL (SM11_pD1412); ribulose-bisphosphate carboxylase small chain: cbbS (SM11_pD1413).
(2) 3-Phospho-D-glycerate <=> 3-Phospho-D-glyceroyl phosphate. ATP + 3-Phospho-D-glycerate <=> ADP + 3-Phospho-D-glyceroyl phosphate (R01512, EC 2.7.2.3). Catalysed by phosphoglycerate kinase: pgk (SM11_chr2929).
(3) 3-Phospho-D-glyceroyl phosphate <=> D-Glyceraldehyde 3-phosphate. D-Glyceraldehyde 3-phosphate + Orthophosphate + NAD+ <=> 3-Phospho-D-glyceroyl phosphate + NADH + H+ (R01061, EC 1.2.1.12). Catalysed by glyceraldehyde 3-phosphate dehydrogenase (phosphorylating): gap (SM11_chr2927).
(4) D-Glyceraldehyde 3-phosphate <=> Glycerone phosphate (R01015, EC 5.3.1.1). Catalysed by triosephosphate isomerase (TIM): tpiA (SM11_chr2130).
(5) D-Glyceraldehyde 3-phosphate + Glycerone phosphate <=> D-Fructose 1,6-bisphosphate. D-Fructose 1,6-bisphosphate <=> Glycerone phosphate + D-Glyceraldehyde 3-phosphate (R01068, EC 4.1.2.13). Catalysed by fructose-bisphosphate aldolase, class I: fbaB (SM11_chr2932); fructose-bisphosphate aldolase, class II: cbbA2 (SM11_pD0737), cbbA (SM11_pD1411).
(6) D-Fructose 1,6-bisphosphate => D-Fructose 6-phosphate. D-Fructose 1,6-bisphosphate + H2O <=> D-Fructose 6-phosphate + Orthophosphate (R00762, EC 3.1.3.11). Catalysed by fructose-1,6-bisphosphatase I: cbbF (SM11_pD1408).
(7) D-Fructose 6-phosphate + D-Glyceraldehyde 3-phosphate <=> D-Erythrose 4-phosphate + D-Xylulose 5-phosphate (R01067, EC 2.2.1.1). Catalysed by transketolase: SM11_chr1707, SM11_chr1708, tktA (SM11_chr2724), tktA2 (SM11_chr2926), cbbT (SM11_pD1410).
(8) D-Erythrose 4-phosphate + Glycerone phosphate => Sedoheptulose 1,7-bisphosphate. Sedoheptulose 1,7-bisphosphate <=> Glycerone phosphate + D-Erythrose 4-phosphate (R01829, EC 4.1.2.13). Catalysed by fructose-bisphosphate aldolase, class I: fbaB; fructose-bisphosphate aldolase, class II: cbbA2, cbbA.
(9) From the product of step 7: D-Erythrose 4-phosphate + D-Fructose 6-phosphate <=> Sedoheptulose 7-phosphate + D-Glyceraldehyde 3-phosphate. Sedoheptulose 7-phosphate + D-Glyceraldehyde 3-phosphate <=> D-Erythrose 4-phosphate + D-Fructose 6-phosphate (R08575, EC 2.2.1.2). Catalysed by transaldolase: tal (SM11_chr3219).
(10) From the product of step 8: Sedoheptulose 1,7-bisphosphate => Sedoheptulose 7-phosphate. Reaction R01845. No gene is listed for this step.
(11) Sedoheptulose 7-phosphate + D-Glyceraldehyde 3-phosphate <=> D-Ribose 5-phosphate + D-Xylulose 5-phosphate (R01641, EC 2.2.1.1). Catalysed by transketolase: SM11_chr1707, SM11_chr1708, tktA, tktA2, cbbT.
(12) D-Ribose 5-phosphate <=> D-Ribulose 5-phosphate (R01056, EC 5.3.1.6). Catalysed by ribose 5-phosphate isomerase A: rpiA (SM11_chr1543); ribose 5-phosphate isomerase B: SM11_pD1242.
(13) From the product of step 11: D-Xylulose 5-phosphate <=> D-Ribulose 5-phosphate. D-Ribulose 5-phosphate <=> D-Xylulose 5-phosphate (R01529, EC 5.1.3.1). Catalysed by ribulose-phosphate 3-epimerase: rpe (SM11_chr1642), ppe (SM11_pD1415).
(14) D-Ribulose 5-phosphate => D-Ribulose 1,5-bisphosphate. ATP + D-Ribulose 5-phosphate <=> ADP + D-Ribulose 1,5-bisphosphate (R01523, EC 2.7.1.19). Catalysed by phosphoribulokinase: cbbP (SM11_pD1409).

[Pentose phosphate pathway (Pentose phosphate cycle) (module M00004, complete in this genome)]
(1) beta-D-Glucose 6-phosphate => D-Glucono-1,5-lactone 6-phosphate. beta-D-Glucose 6-phosphate + NADP+ <=> D-Glucono-1,5-lactone 6-phosphate + NADPH + H+ (R02736, EC 1.1.1.363, 1.1.1.49). Catalysed by glucose-6-phosphate 1-dehydrogenase: zwf (SM11_chr0343). Alternatively: beta-D-Glucose 6-phosphate + NAD+ <=> D-Glucono-1,5-lactone 6-phosphate + NADH + H+ (R10907, EC 1.1.1.363). Catalysed by glucose-6-phosphate 1-dehydrogenase: zwf.
(2) D-Glucono-1,5-lactone 6-phosphate => 6-Phospho-D-gluconate. D-Glucono-1,5-lactone 6-phosphate + H2O <=> 6-Phospho-D-gluconate (R02035, EC 3.1.1.31). Catalysed by 6-phosphogluconolactonase: pgl (SM11_chr0342).
(3) 6-Phospho-D-gluconate => D-Ribulose 5-phosphate. 6-Phospho-D-gluconate + NADP+ <=> D-Ribulose 5-phosphate + CO2 + NADPH + H+ (R01528, EC 1.1.1.44). Catalysed by 6-phosphogluconate dehydrogenase: gnd (SM11_chr1399). Alternatively: 6-Phospho-D-gluconate + NAD+ <=> D-Ribulose 5-phosphate + CO2 + NADH + H+ (R10221, EC 1.1.1.343). Catalysed by 6-phosphogluconate dehydrogenase: gnd.
(4) D-Ribulose 5-phosphate <=> D-Xylulose 5-phosphate. Reaction R01529 (rpe, ppe), as in step 13 of module M00165.
(5) From the product of step 3: D-Ribulose 5-phosphate <=> D-Ribose 5-phosphate. Reaction R01056 (rpiA, SM11_pD1242), as in step 12 of module M00165.
(6) D-Ribose 5-phosphate + D-Xylulose 5-phosphate <=> Sedoheptulose 7-phosphate + D-Glyceraldehyde 3-phosphate. Reaction R01641 (SM11_chr1707, SM11_chr1708, tktA, tktA2, cbbT), as in step 11 of module M00165.
(7) Sedoheptulose 7-phosphate + D-Glyceraldehyde 3-phosphate <=> D-Erythrose 4-phosphate + D-Fructose 6-phosphate. Reaction R08575 (tal), as in step 9 of module M00165.
(8) D-Erythrose 4-phosphate + D-Xylulose 5-phosphate <=> D-Fructose 6-phosphate + D-Glyceraldehyde 3-phosphate. Reaction R01067 (SM11_chr1707, SM11_chr1708, tktA, tktA2, cbbT), as in step 7 of module M00165.
(9) D-Fructose 6-phosphate <=> alpha-D-Glucose 6-phosphate. alpha-D-Glucose 6-phosphate <=> D-Fructose 6-phosphate (R13199, EC 5.3.1.9). Catalysed by glucose-6-phosphate isomerase: pgi (SM11_chr0123); glucose-6-phosphate isomerase, archaeal: pgiA1 (SM11_chr2708), SM11_pD0449.
(10) alpha-D-Glucose 6-phosphate <=> beta-D-Glucose 6-phosphate (R02739, EC 5.3.1.9). Catalysed by glucose-6-phosphate isomerase: pgi; glucose-6-phosphate isomerase, archaeal: pgiA1, SM11_pD0449.

[Citrate cycle (TCA cycle, Krebs cycle) (module M00009, complete in this genome)]
(1) Acetyl-CoA + Oxaloacetate <=> Citrate. Citrate + CoA <=> Acetyl-CoA + H2O + Oxaloacetate (R00351, EC 2.3.3.1). Catalysed by citrate synthase: gltA (SM11_chr2058).
(2) Citrate => Isocitrate. Citrate <=> cis-Aconitate + H2O (R01325, EC 4.2.1.3). Catalysed by aconitate hydratase A / 2-methylisocitrate dehydratase: acnA (SM11_chr3357). Then: Isocitrate <=> cis-Aconitate + H2O (R01900, EC 4.2.1.3). Catalysed by aconitate hydratase A / 2-methylisocitrate dehydratase: acnA. Alternatively: Citrate <=> Isocitrate (R01324, EC 4.2.1.3). Catalysed by aconitate hydratase A / 2-methylisocitrate dehydratase: acnA.
(3) Isocitrate => 2-Oxoglutarate. Isocitrate + NADP+ <=> Oxalosuccinate + NADPH + H+ (R01899, EC 1.1.1.42). Catalysed by isocitrate dehydrogenase: icd (SM11_chr1606). Then: Oxalosuccinate <=> 2-Oxoglutarate + CO2 (R00268, EC 1.1.1.42). Catalysed by isocitrate dehydrogenase: icd. Alternatively: Isocitrate + NADP+ <=> 2-Oxoglutarate + CO2 + NADPH + H+ (R00267, EC 1.1.1.42). Catalysed by isocitrate dehydrogenase: icd.
(4) 2-Oxoglutarate + Enzyme N6-(lipoyl)lysine => [Dihydrolipoyllysine-residue succinyltransferase] S-succinyldihydrolipoyllysine. 2-Oxoglutarate + Thiamin diphosphate <=> 3-Carboxy-1-hydroxypropyl-ThPP + CO2 (R00621, EC 1.2.4.2). Catalysed by 2-oxoglutarate dehydrogenase E1 component: sucA (SM11_chr3232). Then: 3-Carboxy-1-hydroxypropyl-ThPP + Enzyme N6-(lipoyl)lysine <=> [Dihydrolipoyllysine-residue succinyltransferase] S-succinyldihydrolipoyllysine + Thiamin diphosphate (R03316, EC 1.2.4.2). Catalysed by 2-oxoglutarate dehydrogenase E1 component: sucA. Alternatively: 2-Oxoglutarate + Enzyme N6-(lipoyl)lysine <=> [Dihydrolipoyllysine-residue succinyltransferase] S-succinyldihydrolipoyllysine + CO2 (R01700, EC 1.2.4.2). Catalysed by 2-oxoglutarate dehydrogenase E1 component: sucA.
(5) [Dihydrolipoyllysine-residue succinyltransferase] S-succinyldihydrolipoyllysine => Succinyl-CoA + Enzyme N6-(dihydrolipoyl)lysine. Succinyl-CoA + Enzyme N6-(dihydrolipoyl)lysine <=> CoA + [Dihydrolipoyllysine-residue succinyltransferase] S-succinyldihydrolipoyllysine (R02570, EC 2.3.1.61). Catalysed by 2-oxoglutarate dehydrogenase E2 component (dihydrolipoamide succinyltransferase): sucB (SM11_chr3231), sucB (SM11_pD0028).
(6) Enzyme N6-(dihydrolipoyl)lysine => Enzyme N6-(lipoyl)lysine. Enzyme N6-(dihydrolipoyl)lysine + NAD+ <=> Enzyme N6-(lipoyl)lysine + NADH + H+ (R07618, EC 1.8.1.4). Catalysed by dihydrolipoyl dehydrogenase: lpdA1 (SM11_chr2118), lpdA3 (SM11_chr3107), lpdA2 (SM11_chr3227).
(7) Succinyl-CoA <=> Succinate. ATP + Succinate + CoA <=> ADP + Orthophosphate + Succinyl-CoA (R00405, EC 6.2.1.5). Catalysed by succinyl-CoA synthetase alpha subunit: sucD (SM11_chr3233); succinyl-CoA synthetase beta subunit: sucC (SM11_chr3234).
(8) Succinate <=> Fumarate. Quinone + Succinate <=> Hydroquinone + Fumarate (R02164, EC 1.3.5.1). Catalysed by succinate dehydrogenase flavoprotein subunit: sdhA (SM11_chr3249); succinate dehydrogenase iron-sulfur subunit: sdhB (SM11_chr3248); succinate dehydrogenase cytochrome b subunit: sdhC (SM11_chr3251); succinate dehydrogenase membrane anchor subunit: sdhD (SM11_chr3250).
(9) Fumarate <=> (S)-Malate. (S)-Malate <=> Fumarate + H2O (R01082, EC 4.2.1.2). Catalysed by fumarate hydratase, class II: fumC (SM11_chr1540).
(10) (S)-Malate <=> Oxaloacetate. (S)-Malate + NAD+ <=> Oxaloacetate + NADH + H+ (R00342, EC 1.1.1.37). Catalysed by malate dehydrogenase: mdh (SM11_chr3235).

[Glycolysis, core module involving three-carbon compounds (module M00002, complete in this genome)]
(1) Glycerone phosphate <=> D-Glyceraldehyde 3-phosphate. Reaction R01015 (tpiA), as in step 4 of module M00165.
(2) D-Glyceraldehyde 3-phosphate <=> 3-Phospho-D-glyceroyl phosphate. Reaction R01061 (gap), as in step 3 of module M00165.
(3) 3-Phospho-D-glyceroyl phosphate <=> 3-Phospho-D-glycerate. Reaction R01512 (pgk), as in step 2 of module M00165.
(4) 3-Phospho-D-glycerate <=> 2-Phospho-D-glycerate. 2-Phospho-D-glycerate <=> 3-Phospho-D-glycerate (R01518, EC 5.4.2.11). Catalysed by 2,3-bisphosphoglycerate-dependent phosphoglycerate mutase: gpmA (SM11_chr3636).
(5) 2-Phospho-D-glycerate <=> Phosphoenolpyruvate. 2-Phospho-D-glycerate <=> Phosphoenolpyruvate + H2O (R00658, EC 4.2.1.11). Catalysed by enolase 1/2/3: eno (SM11_chr2125).
(6) Phosphoenolpyruvate => Pyruvate. ATP + Pyruvate <=> ADP + Phosphoenolpyruvate (R00200, EC 2.7.1.40). Catalysed by pyruvate kinase: pykA (SM11_chr2954).

[Glyoxylate cycle (module M00012, complete in this genome)]
(1) Acetyl-CoA + Oxaloacetate <=> Citrate. Reaction R00351 (gltA), as in step 1 of module M00009.
(2) Citrate => cis-Aconitate. Reaction R01325 (acnA), as in step 2 of module M00009.
(3) cis-Aconitate => Isocitrate. Reaction R01900 (acnA), as in step 2 of module M00009.
(4) Isocitrate => Glyoxylate. Isocitrate <=> Succinate + Glyoxylate (R00479, EC 4.1.3.1). Catalysed by isocitrate/methylisocitrate lyase: aceA (SM11_chr0359).
(5) Acetyl-CoA + Glyoxylate <=> (S)-Malate. (S)-Malate + CoA <=> Acetyl-CoA + H2O + Glyoxylate (R00472, EC 2.3.3.9). Catalysed by malate synthase: glcB (SM11_chr3527).
(6) (S)-Malate <=> Oxaloacetate. Reaction R00342 (mdh), as in step 10 of module M00009.

[Entner-Doudoroff pathway, glucose-6P => glyceraldehyde-3P + pyruvate (module M00008, complete in this genome)]
(1) beta-D-Glucose 6-phosphate => D-Glucono-1,5-lactone 6-phosphate. Reaction R02736 (zwf), as in step 1 of module M00004.
(2) D-Glucono-1,5-lactone 6-phosphate => 6-Phospho-D-gluconate. Reaction R02035 (pgl), as in step 2 of module M00004.
(3) 6-Phospho-D-gluconate => 2-Dehydro-3-deoxy-6-phospho-D-gluconate. 6-Phospho-D-gluconate <=> 2-Dehydro-3-deoxy-6-phospho-D-gluconate + H2O (R02036, EC 4.2.1.12). Catalysed by phosphogluconate dehydratase: edd (SM11_chr0341).
(4) 2-Dehydro-3-deoxy-6-phospho-D-gluconate <=> D-Glyceraldehyde 3-phosphate + Pyruvate (R05605, EC 4.1.2.14). Catalysed by 2-dehydro-3-deoxyphosphogluconate aldolase / (4S)-4-hydroxy-2-oxoglutarate aldolase: eda1 (SM11_chr2709), eda2 (SM11_chr3053).

[Glycine cleavage system (module M00621, complete in this genome)]
(1) Glycine + Lipoylprotein <=> [Protein]-S8-aminomethyldihydrolipoyllysine + CO2 (R03425, EC 1.4.4.2). Catalysed by glycine cleavage system P protein (glycine dehydrogenase): gcvP (SM11_chr2019).
(2) [Protein]-S8-aminomethyldihydrolipoyllysine + Tetrahydrofolate <=> Dihydrolipoylprotein + 5,10-Methylenetetrahydrofolate + Ammonia (R04125, EC 2.1.2.10). Catalysed by glycine cleavage system T protein (aminomethyltransferase): gcvT (SM11_chr2017), SM11_chr3570, SM11_chr3575.
(3) Dihydrolipoylprotein => Lipoylprotein. Dihydrolipoylprotein + NAD+ <=> Lipoylprotein + NADH + H+ (R03815, EC 1.8.1.4). Catalysed by dihydrolipoyl dehydrogenase: lpdA1, lpdA3, lpdA2.
(4) From the substrate of step 2: Glycine + Tetrahydrofolate => Ammonia + 5,10-Methylenetetrahydrofolate. Glycine + Tetrahydrofolate + NAD+ <=> 5,10-Methylenetetrahydrofolate + Ammonia + CO2 + NADH + H+ (R01221, EC 1.4.1.27). Catalysed by glycine cleavage system P protein (glycine dehydrogenase): gcvP; dihydrolipoyl dehydrogenase: lpdA1, lpdA3, lpdA2; glycine cleavage system T protein (aminomethyltransferase): gcvT, SM11_chr3570, SM11_chr3575; glycine cleavage system H protein: gcvH (SM11_chr2018).

[Serine biosynthesis, glycerate-3P => serine (module M00020, complete in this genome)]
(1) 3-Phospho-D-glycerate => 3-Phosphonooxypyruvate. 3-Phospho-D-glycerate + NAD+ <=> 3-Phosphonooxypyruvate + NADH + H+ (R01513, EC 1.1.1.95). Catalysed by D-3-phosphoglycerate dehydrogenase / 2-oxoglutarate reductase: SM11_chr1025, SM11_chr2711, serA (SM11_chr2893), SM11_pC0920.
(2) 3-Phosphonooxypyruvate => O-Phospho-L-serine. O-Phospho-L-serine + 2-Oxoglutarate <=> 3-Phosphonooxypyruvate + L-Glutamate (R04173, EC 2.6.1.52). Catalysed by phosphoserine aminotransferase: serC (SM11_chr2894).
(3) O-Phospho-L-serine => L-Serine. O-Phospho-L-serine + H2O <=> L-Serine + Orthophosphate (R00582, EC 3.1.3.3). Catalysed by phosphoserine phosphatase: serB (SM11_chr1200).

[Propanoyl-CoA metabolism, propanoyl-CoA => succinyl-CoA (module M00741, complete in this genome)]
(1) Propanoyl-CoA => (S)-Methylmalonyl-CoA. ATP + Propanoyl-CoA + HCO3- <=> ADP + Orthophosphate + (S)-Methylmalonyl-CoA (R01859, EC 6.4.1.3). Catalysed by propionyl-CoA carboxylase alpha subunit: pccA (SM11_pD0169); propionyl-CoA carboxylase beta subunit: pccB (SM11_pD0170).
(2) (S)-Methylmalonyl-CoA => (R)-Methylmalonyl-CoA. (R)-Methylmalonyl-CoA <=> (S)-Methylmalonyl-CoA (R02765, EC 5.1.99.1). Catalysed by methylmalonyl-CoA/ethylmalonyl-CoA epimerase: SM11_chr2292.
(3) (R)-Methylmalonyl-CoA <=> Succinyl-CoA (R00833, EC 5.4.99.2). Catalysed by methylmalonyl-CoA mutase: bhbA (SM11_pD0168).

[Cysteine biosynthesis, serine => cysteine (module M00021, complete in this genome)]
(1) L-Serine => O-Acetyl-L-serine. L-Serine + Acetyl-CoA <=> O-Acetyl-L-serine + CoA (R00586, EC 2.3.1.30). Catalysed by serine O-acetyltransferase: cysE (SM11_chr2085).
(2) O-Acetyl-L-serine + Hydrogen sulfide => L-Cysteine. O-Acetyl-L-serine + Hydrogen sulfide <=> L-Cysteine + Acetate (R00897, EC 2.5.1.47). Catalysed by cysteine synthase: cysK2 (SM11_chr1873), cysK1 (SM11_chr3817).

[Phosphate acetyltransferase-acetate kinase pathway, acetyl-CoA => acetate (module M00579, complete in this genome)]
(1) Acetyl-CoA <=> Acetyl phosphate. Acetyl-CoA + Orthophosphate <=> CoA + Acetyl phosphate (R00230, EC 2.3.1.8). Catalysed by phosphate acetyltransferase: pta2 (SM11_pC0466), pta (SM11_pC1357), pta (SM11_pD0628).
(2) Acetyl phosphate <=> Acetate. ATP + Acetate <=> ADP + Acetyl phosphate (R00315, EC 2.7.2.1). Catalysed by acetate kinase: ackA3 (SM11_pC1356), ackA2 (SM11_pD0745).

[CAM (Crassulacean acid metabolism), light (module M00169, complete in this genome)]
(1) (S)-Malate <=> Pyruvate + CO2. (S)-Malate + NADP+ <=> Pyruvate + CO2 + NADPH + H+ (R00216, EC 1.1.1.40). Catalysed by malate dehydrogenase (oxaloacetate-decarboxylating)(NADP+): tme (SM11_chr0028), maeB (SM11_chr1562).
(2) Pyruvate => Phosphoenolpyruvate. ATP + Pyruvate + Orthophosphate <=> AMP + Phosphoenolpyruvate + Diphosphate (R00206, EC 2.7.9.1). Catalysed by pyruvate, orthophosphate dikinase: ppdK (SM11_chr0589).

[Photorespiration (module M00532, partly present)]
(1) D-Ribulose 1,5-bisphosphate => 2-Phosphoglycolate + 3-Phospho-D-glycerate. D-Ribulose 1,5-bisphosphate + Oxygen <=> 3-Phospho-D-glycerate + 2-Phosphoglycolate (R03140, EC 4.1.1.39). Catalysed by ribulose-bisphosphate carboxylase large chain: cbbL; ribulose-bisphosphate carboxylase small chain: cbbS.
(2) 2-Phosphoglycolate => Glycolate. Reaction R01334. No gene is listed for this step.
(3) Glycolate + Oxygen => Glyoxylate + Hydrogen peroxide. Reaction R00475. No gene is listed for this step.
(4) Hydrogen peroxide => Oxygen. 2 Hydrogen peroxide <=> Oxygen + 2 H2O (R00009, EC 1.11.1.6). Catalysed by catalase: katA (SM11_chr0418), katC (SM11_pD0040).
(5) From the product of step 3: Glyoxylate + L-Glutamate => 2-Oxoglutarate + Glycine. Glycine + 2-Oxoglutarate <=> Glyoxylate + L-Glutamate (R00372, EC 2.6.1.44). Catalysed by alanine-glyoxylate transaminase / serine-glyoxylate transaminase / serine-pyruvate transaminase: SM11_pC0836.
* Alternative to step 5: Glyoxylate => Glycine. L-Alanine + Glyoxylate <=> Pyruvate + Glycine (R00369, EC 2.6.1.44). Catalysed by alanine-glyoxylate transaminase / serine-glyoxylate transaminase / serine-pyruvate transaminase: SM11_pC0836.
(6) Glycine => L-Serine. 5,10-Methylenetetrahydrofolate + Glycine + H2O <=> Tetrahydrofolate + L-Serine (R00945, EC 2.1.2.1). Catalysed by glycine hydroxymethyltransferase: glyA (SM11_chr2456).
(7) L-Serine + Glyoxylate <=> Hydroxypyruvate + Glycine (R00588, EC 2.6.1.45). Catalysed by alanine-glyoxylate transaminase / serine-glyoxylate transaminase / serine-pyruvate transaminase: SM11_pC0836.
(8) Hydroxypyruvate => D-Glycerate. Reaction R01388 or R01392. No gene is listed for this step.
(9) D-Glycerate => 3-Phospho-D-glycerate. Reaction R01514. No gene is listed for this step.
(10) From the product of step 7: Glycine => Ammonia. Reaction R01221 (gcvP, lpdA1, lpdA3, lpdA2, gcvT, SM11_chr3570, SM11_chr3575, gcvH), as in step 4 of module M00621.

[Further reactions]
* Acetyl-CoA => Malonyl-CoA. ATP + Acetyl-CoA + HCO3- <=> ADP + Orthophosphate + Malonyl-CoA (R00742, EC 6.4.1.2). Catalysed by acetyl-CoA carboxylase, biotin carboxylase subunit: accC (SM11_chr2255); acetyl-CoA carboxylase carboxyl transferase subunit alpha: accA (SM11_chr2844); acetyl-CoA carboxylase carboxyl transferase subunit beta: accD (SM11_chr3494); acetyl-CoA carboxylase biotin carboxyl carrier protein: accB (SM11_chr2254).
* 3-Hydroxypropionyl-CoA => Propenoyl-CoA. 3-Hydroxypropionyl-CoA <=> Propenoyl-CoA + H2O (R03045, EC 4.2.1.17). Catalysed by 3-hydroxyacyl-CoA dehydrogenase / enoyl-CoA hydratase / 3-hydroxybutyryl-CoA epimerase: fadB (SM11_chr0159).
* Crotonoyl-CoA <=> (S)-3-Hydroxybutanoyl-CoA. (S)-3-Hydroxybutanoyl-CoA <=> Crotonoyl-CoA + H2O (R03026, EC 4.2.1.150, 4.2.1.17). Catalysed by short-chain-enoyl-CoA hydratase: crt (SM11_chr0977), SM11_chr3426, SM11_pC0882; 3-hydroxyacyl-CoA dehydrogenase / enoyl-CoA hydratase / 3-hydroxybutyryl-CoA epimerase: fadB.
* (S)-3-Hydroxybutanoyl-CoA <=> Acetoacetyl-CoA. (S)-3-Hydroxybutanoyl-CoA + NAD+ <=> Acetoacetyl-CoA + NADH + H+ (R01975, EC 1.1.1.35). Catalysed by 3-hydroxyacyl-CoA dehydrogenase / enoyl-CoA hydratase / 3-hydroxybutyryl-CoA epimerase: fadB; 3-hydroxyacyl-CoA dehydrogenase: SM11_pD0071.
* Acetoacetyl-CoA <=> Acetyl-CoA. 2 Acetyl-CoA <=> CoA + Acetoacetyl-CoA (R00238, EC 2.3.1.16, 2.3.1.9). Catalysed by acetyl-CoA C-acetyltransferase: fadA (SM11_chr0160), SM11_chr0541, acaB (SM11_chr1715), phbA (SM11_chr3390), SM11_pC0858, fadA5 (SM11_pC1218).
* Acetoacetyl-CoA <=> (R)-3-Hydroxybutanoyl-CoA. (R)-3-Hydroxybutanoyl-CoA + NADP+ <=> Acetoacetyl-CoA + NADPH + H+ (R01977, EC 1.1.1.36). Catalysed by acetoacetyl-CoA reductase: phbB (SM11_chr3389).
* (2S)-Ethylmalonyl-CoA <=> (2R)-Ethylmalonyl-CoA (R09979, EC 5.1.99.1). Catalysed by methylmalonyl-CoA/ethylmalonyl-CoA epimerase: SM11_chr2292.
* Pyruvate => Oxaloacetate. ATP + Pyruvate + HCO3- <=> ADP + Orthophosphate + Oxaloacetate (R00344, EC 6.4.1.1). Catalysed by pyruvate carboxylase: pyc (SM11_chr3404).
* alpha-D-Glucose => alpha-D-Glucose 6-phosphate. ATP + alpha-D-Glucose <=> ADP + alpha-D-Glucose 6-phosphate (R01786, EC 2.7.1.2). Catalysed by glucokinase: glk (SM11_chr3633).
* D-Glycerate => 2-Phospho-D-glycerate. D-Glycerate + ATP <=> 2-Phospho-D-glycerate + ADP (R08572, EC 2.7.1.165). Catalysed by glycerate 2-kinase: ttuD1 (SM11_chr3417), ttuD3 (SM11_pC0883), ttuD2 (SM11_pD0234).
* Acetate => Acetyl-CoA. ATP + Acetate + CoA <=> AMP + Diphosphate + Acetyl-CoA (R00235, EC 6.2.1.1). Catalysed by acetyl-CoA synthetase: acsA3 (SM11_chr2791), acsA1 (SM11_chr3451).
* Formate + Tetrahydrofolate => 10-Formyltetrahydrofolate. Tetrahydrofolate + Formate + ATP <=> ADP + Orthophosphate + 10-Formyltetrahydrofolate (R00943, EC 6.3.4.3). Catalysed by formate--tetrahydrofolate ligase: fhs (SM11_chr0791).
* 10-Formyltetrahydrofolate => 5,10-Methenyltetrahydrofolate. 5,10-Methenyltetrahydrofolate + H2O <=> 10-Formyltetrahydrofolate + H+ (R01655, EC 3.5.4.9). Catalysed by methylenetetrahydrofolate dehydrogenase (NADP+) / methenyltetrahydrofolate cyclohydrolase: folD2 (SM11_chr0332), folD1 (SM11_chr3552).
* 5,10-Methenyltetrahydrofolate => 5,10-Methylenetetrahydrofolate. 5,10-Methylenetetrahydrofolate + NADP+ <=> 5,10-Methenyltetrahydrofolate + NADPH (R01220, EC 1.5.1.5). Catalysed by methylenetetrahydrofolate dehydrogenase (NADP+) / methenyltetrahydrofolate cyclohydrolase: folD2, folD1.
* 5,10-Methylenetetrahydrofolate => 5-Methyltetrahydrofolate. 5-Methyltetrahydrofolate + NAD+ <=> 5,10-Methylenetetrahydrofolate + NADH + H+ (R07168, EC 1.5.1.54). Catalysed by methylenetetrahydrofolate reductase (NADH): metF (SM11_chr1118), SM11_chr1344.
* 3-Oxopropanoate => Acetyl-CoA. 3-Oxopropanoate + CoA + NAD+ <=> Acetyl-CoA + CO2 + NADH + H+ (R00705, EC 1.2.1.18, 1.2.1.27). Catalysed by malonate-semialdehyde dehydrogenase (acetylating) / methylmalonate-semialdehyde dehydrogenase: mmsA (SM11_chr0373).
* 3-Oxopropanoate => Acetyl-CoA. 3-Oxopropanoate + CoA + NADP+ <=> Acetyl-CoA + CO2 + NADPH + H+ (R00706, EC 1.2.1.18). Catalysed by malonate-semialdehyde dehydrogenase (acetylating) / methylmalonate-semialdehyde dehydrogenase: mmsA.
* Trimethylamine => 2-(Methylthio)ethanesulfonate. Trimethylamine + Coenzyme M <=> 2-(Methylthio)ethanesulfonate + Dimethylamine (R09124, EC 2.1.1.250). Catalysed by trimethylamine---corrinoid protein Co-methyltransferase: SM11_chr0473, mttB2 (SM11_chr0985), mttB (SM11_chr1353), SM11_pC0844, SM11_pD0751.
* 2-Dehydro-3-deoxy-D-gluconate => 2-Dehydro-3-deoxy-6-phospho-D-gluconate. ATP + 2-Dehydro-3-deoxy-D-gluconate <=> ADP + 2-Dehydro-3-deoxy-6-phospho-D-gluconate (R01541, EC 2.7.1.45). Catalysed by 2-dehydro-3-deoxygluconokinase: kdgK (SM11_chr2559).
* Oxaloacetate => Phosphoenolpyruvate. ATP + Oxaloacetate <=> ADP + Phosphoenolpyruvate + CO2 (R00341, EC 4.1.1.49). Catalysed by phosphoenolpyruvate carboxykinase (ATP): pckA (SM11_chr3509).
* D-Ribose 5-phosphate <=> 5-Phospho-alpha-D-ribose 1-diphosphate. ATP + D-Ribose 5-phosphate <=> AMP + 5-Phospho-alpha-D-ribose 1-diphosphate (R01049, EC 2.7.6.1). Catalysed by ribose-phosphate pyrophosphokinase: prsA (SM11_chr0833).
* (Z)-But-2-ene-1,2,3-tricarboxylate <=> (2S,3R)-3-Hydroxybutane-1,2,3-tricarboxylate. (2S,3R)-3-Hydroxybutane-1,2,3-tricarboxylate <=> (Z)-But-2-ene-1,2,3-tricarboxylate + H2O (R04425, EC 4.2.1.99). Catalysed by aconitate hydratase A / 2-methylisocitrate dehydratase: acnA.
* Pyruvate => Acetyl-CoA. Pyruvate + CoA + NAD+ <=> Acetyl-CoA + CO2 + NADH + H+ (R00209, EC 1.2.1.104). Catalysed by pyruvate dehydrogenase E1 component subunit alpha: pdhAa (SM11_chr2123); pyruvate dehydrogenase E1 component subunit beta: pdhAb (SM11_chr2122); dihydrolipoyl dehydrogenase: lpdA1, lpdA3, lpdA2; pyruvate dehydrogenase E2 component (dihydrolipoyllysine-residue acetyltransferase): pdhC (SM11_chr2121).
* (S)-3-Hydroxybutanoyl-CoA <=> Acetoacetyl-CoA. (S)-3-Hydroxybutanoyl-CoA + NADP+ <=> Acetoacetyl-CoA + NADPH + H+ (R01976, EC 1.1.1.157). Catalysed by 3-hydroxybutyryl-CoA dehydrogenase: hbdA (SM11_chr2806).
* 2-Oxoglutarate => Succinyl-CoA. 2-Oxoglutarate + CoA + NAD+ <=> Succinyl-CoA + CO2 + NADH + H+ (R08549, EC 1.2.1.105). Catalysed by 2-oxoglutarate dehydrogenase E1 component: sucA; dihydrolipoyl dehydrogenase: lpdA1, lpdA3, lpdA2; 2-oxoglutarate dehydrogenase E2 component (dihydrolipoamide succinyltransferase): sucB.
* alpha-D-Glucose 6-phosphate <=> beta-D-Fructose 6-phosphate (R02740, EC 5.3.1.9). Catalysed by glucose-6-phosphate isomerase: pgi; glucose-6-phosphate isomerase, archaeal: pgiA1, SM11_pD0449.
* L-Serine => Ammonia + Pyruvate. L-Serine <=> Pyruvate + Ammonia (R00220, EC 4.3.1.17, 4.3.1.19). Catalysed by L-serine dehydratase: sda (SM11_chr2161); threonine dehydratase: ilvA (SM11_chr1864), eutB (SM11_pD1190).
* Ammonia => Carbamoyl phosphate. ATP + Ammonia + HCO3- <=> ADP + Carbamoyl phosphate + H2O (R00150, EC 2.7.2.2). Catalysed by carbamate kinase: arcC (SM11_pC1300).
* Formate => CO2. Formate + NAD+ <=> H+ + CO2 + NADH (R00519, EC 1.17.1.9). Catalysed by formate dehydrogenase: SM11_pC1434; formate dehydrogenase major subunit: fdsA (SM11_chr3188), fdoG-2 (SM11_pC1759), fdoG-1 (SM11_pC1760); formate dehydrogenase iron-sulfur subunit: fdsB (SM11_chr3189), fdoH (SM11_pC1758); formate dehydrogenase subunit delta: fdsD (SM11_chr3186); formate dehydrogenase subunit gamma: fdsG (SM11_chr3190), fdoI (SM11_pC1757).
* Dimethylamine => Methylamine. Dimethylamine + H2O + Electron-transferring flavoprotein <=> Methylamine + Formaldehyde + Reduced electron-transferring flavoprotein (R01588, EC 1.5.8.1). Catalysed by dimethylamine/trimethylamine dehydrogenase: SM11_pC1602.
* Trimethylamine => Dimethylamine. Trimethylamine + H2O + Electron-transferring flavoprotein <=> Dimethylamine + Formaldehyde + Reduced electron-transferring flavoprotein (R02511, EC 1.5.8.2). Catalysed by dimethylamine/trimethylamine dehydrogenase: SM11_pC1602.
* D-Gluconic acid => 6-Phospho-D-gluconate. ATP + D-Gluconic acid <=> ADP + 6-Phospho-D-gluconate (R01737, EC 2.7.1.12). Catalysed by gluconokinase: idnK (SM11_pC1528), gntK (SM11_pD0894).
* Formaldehyde => Formate. S-Formylglutathione + H2O <=> Formate + Glutathione (R00527, EC 3.1.2.12). Catalysed by S-formylglutathione hydrolase: SM11_chr2181, SM11_pD1432.
* Formaldehyde => Formate. Glutathione + Formaldehyde <=> S-(Hydroxymethyl)glutathione (R06982, EC 4.4.1.22). Catalysed by S-(hydroxymethyl)glutathione synthase: SM11_pD1417.
* Formaldehyde => Formate. S-(Hydroxymethyl)glutathione + NAD+ <=> S-Formylglutathione + NADH + H+ (R06983, EC 1.1.1.284). Catalysed by S-(hydroxymethyl)glutathione dehydrogenase / alcohol dehydrogenase: adhC1 (SM11_chr2178), fdh (SM11_pD1433).
* D-Glucono-1,5-lactone => D-Gluconic acid. D-Glucono-1,5-lactone + H2O <=> D-Gluconic acid (R01519, EC 3.1.1.17). Catalysed by gluconolactonase: SM11_pC1637, SM11_pD1173.

[Modules complete in this genome]
* Serine biosynthesis, glycerate-3P => serine (M00020)
* Cysteine biosynthesis, serine => cysteine (M00021)
* Citrate cycle, first carbon oxidation, oxaloacetate => 2-oxoglutarate (M00010)
* Citrate cycle, second carbon oxidation, 2-oxoglutarate => oxaloacetate (M00011)
* Glyoxylate cycle (M00012)
* Glycolysis, core module involving three-carbon compounds (M00002)
* Pentose phosphate pathway (Pentose phosphate cycle) (M00004)
* PRPP biosynthesis, ribose-5P => PRPP (M00005)
* Pentose phosphate pathway, oxidative phase, glucose-6P => ribulose-5P (M00006)
* Pentose phosphate pathway, non-oxidative phase, fructose-6P => ribose-5P (M00007)
* Entner-Doudoroff pathway, glucose-6P => glyceraldehyde-3P + pyruvate (M00008)
* Citrate cycle (TCA cycle, Krebs cycle) (M00009)
* Propanoyl-CoA metabolism, propanoyl-CoA => succinyl-CoA (M00741)
* Glycine cleavage system (M00621)
* Phosphate acetyltransferase-acetate kinase pathway, acetyl-CoA => acetate (M00579)
* Pyruvate oxidation, pyruvate => acetyl-CoA (M00307)
* Reductive pentose phosphate cycle (Calvin cycle) (M00165)
* CAM (Crassulacean acid metabolism), light (M00169)
